Galactose metabolism in an organism or community that the file does not name
Subsystem of SRR9220513.asm1 (Gibbons-Lab/2021_microbiome_course_data), a genome-scale metabolic model of an organism or community that the file does not name. It holds 6 reactions and 5 genes.
The model file names no subsystems; reactions are grouped by the subsystem or pathway that their identifiers have in BiGG, VMH, KEGG or MetaCyc, so a group may be only a fragment of its pathway.

- CTP + D-Tagatose 6-phosphate → CDP + H+ + D-Tagatose 1,6-biphosphate in the cytosol. CT6PT, encoded by k141_29_2.
- Beta D-Galactose → D-Galactose in the cytosol. Aldose 1-epimerase (galactose) (EC 5.1.3.3), encoded by k141_31_42.
- Alpha-D-Galactose 1-phosphate + H+ + UTP ⇌ Diphosphate + UDPgalactose in the cytosol. Galactose 1 phosphate uridylyltransferase (EC 2.7.7.10, 2.7.7.64), encoded by k141_2_5.
- ITP + D-Tagatose 6-phosphate → H+ + IDP + D-Tagatose 1,6-biphosphate in the cytosol. IT6PT, encoded by k141_120_4.
- H2O + Raffinose → D-Galactose + Sucrose in the cytosol. Raffinose galactohydrolase (EC 3.2.1.22), encoded by k141_154_29.
- D-Tagatose 6-phosphate + UTP → H+ + D-Tagatose 1,6-biphosphate + UDP in the cytosol. UT6PT, encoded by k141_29_2.